Reactions with no subsystem in Butyricicoccus sp. N54.MGS-46 (part 1 of 2)
Subsystem of 1828556.0 (lanl/friendlyNets), a genome-scale metabolic model of Butyricicoccus sp. N54.MGS-46. It holds 224 reactions and 167 genes.

- fa6 + ATP + CoA -> AMP + fa6coa + PPi in the cytosol. FACOAL160(ISO) (EC 6.2.1.3), encoded by WP_270477556.1 or WP_199667359.1.
- 1-isohexadecanoyl-sn-glycerol 3-phosphate + fa6coa -> CoA + H+ + 1,2-diisohexadecanoyl-sn-glycerol 3-phosphate in the cytosol. isohexadecanoyl-1-acylglycerol-3-phosphate O-acyltransferase (EC 2.3.1.51), encoded by WP_118481268.1.
- 1,2-diisohexadecanoyl-sn-glycerol 3-phosphate + CTP -> CDP-1,2-diisohexadecanoylglycerol + PPi + H+ in the cytosol. isohexadecanoyl-phosphatidate cytidylyltransferase (EC 2.7.7.41), encoded by WP_117491075.1.
- Glycerol-3-phosphate + CDP-1,2-diisohexadecanoylglycerol <-> Diisohexadecanoylphosphatidylglycerophosphate + CMP in the cytosol. isohexadecanoyl-CDPdiacylglycerol:sn-glycerol-3-phosphate 3-phosphatidyltransferase (EC 2.7.8.5), encoded by WP_270477142.1.
- -> DNA replication in the cytosol. DNA replication, encoded by WP_117489419.1 or WP_270476857.1 or ((WP_118481371.1 or WP_270476899.1) and WP_243022900.1 and WP_110435640.1 and WP_118479470.1 and (WP_270477898.1 or WP_118316715.1 or WP_243022938.1) and WP_243022957.1 and WP_118360549.1 and WP_270477777.1 and (WP_243022855.1 or WP_270478531.1) and WP_270478086.1 and WP_270478166.1 and WP_270478594.1 and WP_118360551.1 and WP_270476892.1 and WP_270477153.1 and WP_270477788.1).
- 0.00719528 Siroheme + 0.00719528 Mn2+ + 0.00309563 glycerol teichoic acid (n=45), linked, unsubstituted + 0.0251172 Phosphatidylglycerol dioctadecanoyl + 0.00309563 Stearoyllipoteichoic acid (n=24), linked, glucose substituted + 0.0251172 phosphatidylethanolamine dioctadecanoyl + 0.00719528 Heme + 0.0251172 Stearoylcardiolipin (B. subtilis) + 0.00309563 glycerol teichoic acid (n=45), linked, D-ala substituted + 0.00309563 tcam + 0.00309563 Stearoyllipoteichoic acid (n=24), linked, D-alanine substituted + 0.00719528 Cl- + 0.00309563 glycerol teichoic acid (n=45), linked, glucose substituted + 0.0116907 dGTP + 0.00719528 S-Adenosyl-L-methionine + 0.409331 Glycine + 0.176189 L-Phenylalanine + RNA transcription + Protein biosynthesis + 0.161028 L-Proline + 0.00719528 Calomide + 0.00719528 Tetrahydrofolate + 0.00719528 FAD + 0.0544956 L-Tryptophan + 0.0151845 TTP + 0.0424026 GTP + 0.11104 L-Tyrosine + 0.186842 L-Threonine + 0.00309563 Stearoyllipoteichoic acid (n=24), linked, unsubstituted + 0.267561 L-Alanine + 0.00719528 Sulfate + 0.0261242 CTP + 0.261005 L-Glutamine + 41.2914 ATP + 0.00719528 NADP + 0.056954 L-Cysteine + 0.00719528 Fe2+ + 0.00719528 BIOT + 0.193398 L-Arginine + 0.00719528 Putrescine + 0.34746 L-Leucine + 0.00719528 UDP-N-acetylglucosamine + 0.00719528 CoA + 0.00719528 ACP + 0.00719528 Spermidine + 0.00309563 Stearoyllipoteichoic acid (n=24), linked, N-acetyl-D-glucosamine + 0.148326 L-Aspartate + 0.00719528 TPP + 0.00719528 Mg + 0.00309563 Bactoprenyl diphosphate + 0.00719528 NAD + DNA replication + 0.261005 L-Glutamate + 0.00309563 Peptidoglycan polymer (n subunits) + 0.0151845 dATP + 0.00719528 FMN + 0.00719528 Ca2+ + 0.00719528 K+ + 0.216753 L-Serine + 0.00719528 GSH + 0.00719528 Zn2+ + 0.00719528 Menaquinone 8 + 0.307716 L-Valine + 0.148326 L-Asparagine + 41.257 H+ + 0.0819482 L-Histidine + 0.113498 L-Methionine + 0.0116907 dCTP + 0.00719528 Riboflavin + 0.270429 L-Isoleucine + 0.0282247 UTP + 0.00719528 5-Methyltetrahydrofolate + 0.00719528 fe3 + 0.323695 L-Lysine + 0.00719528 10-Formyltetrahydrofolate + 0.00719528 Ubiquinone-8 + 0.00719528 Co2+ + 0.00719528 Cu2+ + 0.00719528 Pyridoxal phosphate + 0.00719528 2-Demethylmenaquinone 8 -> 0.00719528 apo-ACP + Biomass + 0.00719528 Cobinamide + 41.2498 Phosphate + 0.00719528 Dimethylbenzimidazole + 41.257 ADP + 0.0123825 Peptidoglycan polymer (n-1 subunits) + 45.354 H2O + 0.184897 PPi in the cytosol. biomass, no gene assigned.
- Peptidoglycan polymer (n-1 subunits) + Undecaprenyl-diphospho-N-acetylmuramoyl--N-acetylglucosamine-L-ala-D-glu-meso-2-6-diaminopimeloyl-D-ala-D-ala <-> Bactoprenyl diphosphate + Peptidoglycan polymer (n subunits) in the cytosol. Peptidoglycan subunit synthesis, encoded by WP_118478274.1.
- Prenol-45n teichoic acid-glucose substituted + Peptidoglycan polymer (n-1 subunits) -> H+ + Undecaprenylphosphate + glycerol teichoic acid (n=45), linked, glucose substituted in the cytosol. Teichoic acid (glucose substituted) export (EC 3.6.3.40), no gene assigned.
- Prenol-45n teichoic acid + Peptidoglycan polymer (n-1 subunits) -> H+ + Undecaprenylphosphate + glycerol teichoic acid (n=45), linked, unsubstituted in the cytosol. Teichoic acid (unsubstituted) export (EC 3.6.3.40), no gene assigned.
- Prenol-45n teichoic acid-alanine substituted + Peptidoglycan polymer (n-1 subunits) -> H+ + Undecaprenylphosphate + glycerol teichoic acid (n=45), linked, D-ala substituted in the cytosol. Teichoic acid (D-alanine substituted) export (EC 3.6.3.40), no gene assigned.
- H2O + gly-asp-L <-> Glycine + L-Aspartate in the cytosol. aminopeptidase (EC 3.4.13.18), encoded by WP_118478048.1 or WP_270441268.1.
- Gly-Phe + H2O <-> L-Phenylalanine + Glycine in the cytosol. Gly-Phe aminopeptidase (EC 3.4.11.2), encoded by WP_118478048.1 or WP_270441268.1.
- L-alanylglycine + H2O <-> L-Alanine + Glycine in the cytosol. aminopeptidase (EC 3.4.13.18), encoded by WP_118478048.1 or WP_270441268.1.
- Gly-Tyr + H2O <-> Glycine + L-Tyrosine in the cytosol. Gly-Try aminopeptidase (EC 3.4.11.2), encoded by WP_118478048.1 or WP_270441268.1.
- Gly-Gln + H2O <-> Glycine + L-Glutamine in the cytosol. aminopeptidase (EC 3.4.13.18), encoded by WP_118478048.1 or WP_270441268.1.
- Gly-Cys + H2O <-> Glycine + L-Cysteine in the cytosol. Gly-Cys aminopeptidase (EC 3.4.11.2), encoded by WP_118478048.1 or WP_270441268.1.
- gly-glu-L + H2O <-> L-Glutamate + Glycine in the cytosol. methionyl aminopeptidase, encoded by WP_118478048.1 or WP_270441268.1.
- 10-Formyltetrahydrofolate + ATP + L-Glutamate -> 10-Formyl-THF-L-glutamate + ADP + Phosphate + H+ in the cytosol. 10-Formyltetrahydrofolate:L-glutamate ligase (ADP-forming) (EC 6.3.2.12, 6.3.2.17), encoded by WP_270477266.1 and WP_270477266.1.
- ala-L-glu-L + H2O <-> L-Glutamate + L-Alanine in the cytosol. methionyl aminopeptidase, encoded by WP_118478048.1 or WP_270441268.1.
- ala-L-Thr-L + H2O <-> L-Threonine + L-Alanine in the cytosol. methionyl aminopeptidase, encoded by WP_118478048.1 or WP_270441268.1.
- Ala-Gln + H2O <-> L-Alanine + L-Glutamine in the cytosol. aminopeptidase (EC 3.4.13.18), encoded by WP_118478048.1 or WP_270441268.1.
- ala-L-asp-L + H2O <-> L-Alanine + L-Aspartate in the cytosol. aminopeptidase (EC 3.4.13.18), encoded by WP_118478048.1 or WP_270441268.1.
- Ala-His + H2O <-> L-Alanine + L-Histidine in the cytosol. aminopeptidase (EC 3.4.13.18), encoded by WP_118478048.1 or WP_270441268.1.
- met-L-ala-L + H2O + H+ <-> L-Alanine + L-Methionine in the cytosol. methionyl aminopeptidase, encoded by WP_118478048.1 or WP_270441268.1.
- Gly-Met + H2O <-> Glycine + L-Methionine in the cytosol. aminopeptidase (EC 3.4.13.18), encoded by WP_118478048.1 or WP_270441268.1.
- Gly-Leu + H2O <-> Glycine + L-Leucine in the cytosol. Gly-Leu aminopeptidase (EC 3.4.11.2), encoded by WP_118478048.1 or WP_270441268.1.
- gly-asn-L + H2O <-> Glycine + L-Asparagine in the cytosol. methionyl aminopeptidase, encoded by WP_118478048.1 or WP_270441268.1.
- 1-Acyl-sn-glycero-3-phosphoethanolamine hexadec-9-enoyl + H2O <-> Glycerophosphoethanolamine + hexadecenoate + H+ in the cytosol. Lysophospholipase L1 (2-acylglycerophosphoethanolamine, n-C16:1) (periplasm) (EC 3.1.1.5), encoded by WP_118480148.1.
- 2-Acyl-sn-glycero-3-phosphoethanolamine dodecanoyl + H2O <-> H+ + Glycerophosphoethanolamine + ddca in the cytosol. Lysophospholipase L2 (2-acylglycerophosphoethanolamine, n-C12:0) (EC 3.1.1.5), encoded by WP_118480148.1.
- L-2-Lysophosphatidylethanolamine + H2O <-> H+ + Glycerophosphoethanolamine + octadecenoate in the cytosol. Lysophospholipase L1 (2-acylglycerophosphoethanolamine, n-C18:1) (periplasm) (EC 3.1.1.5), encoded by WP_118480148.1.
- 2-Acyl-sn-glycero-3-phosphoethanolamine (n-C16:0) + H2O <-> Palmitate + H+ + Glycerophosphoethanolamine in the cytosol. Lysophospholipase L2 (2-acylglycerophosphoethanolamine, n-C16:0) (EC 3.1.1.5), encoded by WP_118480148.1.
- 1-hexadecanoyl-sn-glycerol 3-phosphate + H2O <-> 2 H+ + Glycerol-3-phosphate + Palmitate in the cytosol. Lysophospholipase L1 (2-acylglycerophosphotidate, n-C16:0) (periplasm) (EC 3.1.1.5), encoded by WP_118480148.1.
- Glycerol-3-phosphate + CDP-1,2-diisopentadecanoylglycerol <-> Diisopentadecanoylphosphatidylglycerophosphate + CMP in the cytosol. isopentadecanoyl-CDPdiacylglycerol:sn-glycerol-3-phosphate 3-phosphatidyltransferase (EC 2.7.8.5), encoded by WP_270477142.1.
- 2-dodecanoyl-sn-glycerol 3-phosphate + H2O <-> ddca + 2 H+ + Glycerol-3-phosphate in the cytosol. Lysophospholipase L2 (2-acylglycerophosphotidate, n-C12:0) (EC 3.1.1.5), encoded by WP_118480148.1.
- 1-dodecanoyl-sn-glycerol 3-phosphate + H2O <-> H+ + Glycerol-3-phosphate + ddca in the cytosol. Lysophospholipase L1 (2-acylglycerophosphotidate, n-C12:0) (periplasm) (EC 3.1.1.5), encoded by WP_118480148.1.
- 2-octadec-11-enoyl-sn-glycerol 3-phosphate + H2O <-> octadecenoate + 2 H+ + Glycerol-3-phosphate in the cytosol. Lysophospholipase L2 (2-acylglycerophosphotidate, n-C18:1) (EC 3.1.1.5), encoded by WP_118480148.1.
- 1-octadec-11-enoyl-sn-glycerol 3-phosphate + H2O <-> 2 H+ + Glycerol-3-phosphate + octadecenoate in the cytosol. Lysophospholipase L1 (2-acylglycerophosphotidate, n-C18:1) (periplasm) (EC 3.1.1.5), encoded by WP_118480148.1.
- CDP-1,2-dianteisopentadecanoylglycerol + Glycerol-3-phosphate <-> Dianteisopentadecanoylphosphatidylglycerophosphate + CMP in the cytosol. anteisopentadecanoyl-CDPdiacylglycerol:sn-glycerol-3-phosphate 3-phosphatidyltransferase (EC 2.7.8.5), encoded by WP_270477142.1.
- CDP-1,2-dihexadecanoylglycerol + Glycerol-3-phosphate <-> Phosphatidylglycerophosphate dihexadecanoyl + CMP in the cytosol. Phosphatidylglycerol synthase (n-C16:0) (EC 2.7.8.5), encoded by WP_270477142.1.
- CDP-1,2-dioctadec-11-enoylglycerol + Glycerol-3-phosphate <-> Phosphatidylglycerophosphate dioctadec-11-enoyl + CMP in the cytosol. Phosphatidylglycerol synthase (n-C18:1) (EC 2.7.8.5), encoded by WP_270477142.1.
- 2-octadecanoyl-sn-glycerol 3-phosphate + H2O <-> ocdca + 2 H+ + Glycerol-3-phosphate in the cytosol. Lysophospholipase L2 (2-acylglycerophosphotidate, n-C18:0) (EC 3.1.1.5), encoded by WP_118480148.1.
- H2O + 1-octadecanoyl-sn-glycerol 3-phosphate <-> H+ + Glycerol-3-phosphate + ocdca in the cytosol. Lysophospholipase L1 (2-acylglycerophosphotidate, n-C18:0) (periplasm) (EC 3.1.1.5), encoded by WP_118480148.1.
- 2-hexadec-9-enoyl-sn-glycerol 3-phosphate + H2O <-> 2 H+ + Glycerol-3-phosphate + hexadecenoate in the cytosol. Lysophospholipase L2 (2-acylglycerophosphotidate, n-C16:1) (EC 3.1.1.5), encoded by WP_118480148.1.
- Glycerol-3-phosphate + Dodecanoyl-ACP -> ACP + 1-dodecanoyl-sn-glycerol 3-phosphate in the cytosol. glycerol-3-phosphate acyltransferase (C12:0) (EC 2.3.1.15), encoded by WP_110435152.1.
- ATP + ACP + hexadecenoate -> Hexadecenoyl-ACP + PPi + AMP + 2 H+ in the cytosol. acyl-[acyl-carrier-protein] synthetase  (n-C16:1) (EC 6.2.1.20), encoded by WP_110435152.1.
- 1-hexadec-9-enoyl-sn-glycerol 3-phosphate + H+ + Hexadecenoyl-ACP -> ACP + 1,2-dihexadec-9-enoyl-sn-glycerol 3-phosphate in the cytosol. 1-hexadec-7-enoyl-sn-glycerol 3-phosphate O-acyltransferase (n-C16:1) (EC 2.3.1.51), encoded by WP_118481268.1.
- ATP + ddca + ACP -> PPi + AMP + H+ + Dodecanoyl-ACP in the cytosol. laurate-[acyl-carrier-protein] ligase (EC 6.2.1.20), encoded by WP_110435152.1.
- Dodecanoyl-ACP + H+ + 1-dodecanoyl-sn-glycerol 3-phosphate -> 1,2-didodecanoyl-sn-glycerol 3-phosphate + ACP in the cytosol. 1-tetradecanoyl-sn-glycerol 3-phosphate O-acyltransferase (n-C12:0) (EC 2.3.1.51), encoded by WP_118481268.1.
- ATP + ACP + tetradecenoate -> PPi + AMP + 2 H+ + Tetradecenoyl-ACP in the cytosol. acyl-[acyl-carrier-protein] synthetase  (n-C14:1) (EC 6.2.1.20), encoded by WP_110435152.1.
- Tetradecenoyl-ACP + H+ + 1-tetradec-7-enoyl-sn-glycerol 3-phosphate -> ACP + 1,2-ditetradec-7-enoyl-sn-glycerol 3-phosphate in the cytosol. 1-tetradec-7-enoyl-sn-glycerol 3-phosphate O-acyltransferase (n-C14:1) (EC 2.3.1.51), encoded by WP_118481268.1.
- CTP + 1,2-ditetradec-7-enoyl-sn-glycerol 3-phosphate -> CDP-1,2-ditetradec-7-enoylglycerol + PPi + H+ in the cytosol. CDP-diacylglycerol synthetase (n-C14:1) (EC 2.7.7.41), encoded by WP_117491075.1.
- Glycerol-3-phosphate + CDP-1,2-ditetradec-7-enoylglycerol <-> Phosphatidylglycerophosphate ditetradec-7-enoyl + CMP in the cytosol. Phosphatidylglycerol synthase (n-C14:1) (EC 2.7.8.5), encoded by WP_270477142.1.
- 2 H+ + Glycerol-3-phosphate + Tetradecenoyl-ACP -> ACP + 1-tetradec-7-enoyl-sn-glycerol 3-phosphate in the cytosol. glycerol-3-phosphate acyltransferase (C14:1) (EC 2.3.1.15), encoded by WP_110435152.1.
- 1-tetradec-7-enoyl-sn-glycerol 3-phosphate + H2O -> tetradecenoate + 2 H+ + Glycerol-3-phosphate in the cytosol. Lysophospholipase L1 (2-acylglycerophosphotidate, n-C14:1) (periplasm) (EC 3.1.1.5), encoded by WP_118480148.1.
- Glycerol-3-phosphate + CDP-1,2-dioctadecanoylglycerol <-> Phosphatidylglycerophosphate dioctadecanoyl + CMP in the cytosol. Phosphatidylglycerol synthase (n-C18:0) (EC 2.7.8.5), encoded by WP_270477142.1.
- H2O + Phosphatidylglycerophosphate dioctadecanoyl -> Phosphate + H+ + Phosphatidylglycerol dioctadecanoyl in the cytosol. phosphatidylglycerol phosphate phosphatase (n-C18:0) (EC 3.1.3.27), no gene assigned.
- 2 Phosphatidylglycerol dioctadecanoyl -> Glycerol + Stearoylcardiolipin (B. subtilis) in the cytosol. stearoyl-cardiolipin synthase, no gene assigned.
- 2-hexadecanoyl-sn-glycerol 3-phosphate + H2O <-> 2 H+ + Glycerol-3-phosphate + Palmitate in the cytosol. Lysophospholipase L2 (2-acylglycerophosphotidate, n-C16:0) (EC 3.1.1.5), encoded by WP_118480148.1.
- 2-tetradecanoyl-sn-glycerol 3-phosphate + H2O <-> 2 H+ + Glycerol-3-phosphate + Myristic acid in the cytosol. Lysophospholipase L2 (2-acylglycerophosphotidate, n-C14:0) (EC 3.1.1.5), encoded by WP_118480148.1.
- Glycerol-3-phosphate + CDP-1,2-dianteisoheptadecanoylglycerol <-> Dianteisoheptadecanoylphosphatidylglycerophosphate + CMP in the cytosol. anteisoheptadecanoyl-CDPdiacylglycerol:sn-glycerol-3-phosphate 3-phosphatidyltransferase (EC 2.7.8.5), encoded by WP_270477142.1.
- CDP-1,2-ditetradecanoylglycerol + Glycerol-3-phosphate <-> Phosphatidylglycerophosphate ditetradecanoyl + CMP in the cytosol. Phosphatidylglycerol synthase (n-C14:0) (EC 2.7.8.5), encoded by WP_270477142.1.
- CDP-1,2-diisoheptadecanoylglycerol + Glycerol-3-phosphate <-> Diisoheptadecanoylphosphatidylglycerophosphate + CMP in the cytosol. isoheptadecanoyl-CDPdiacylglycerol:sn-glycerol-3-phosphate 3-phosphatidyltransferase (EC 2.7.8.5), encoded by WP_270477142.1.
- 2 H+ + Glycerol-3-phosphate + Palmitoyl-ACP -> ACP + 1-hexadecanoyl-sn-glycerol 3-phosphate in the cytosol. glycerol-3-phosphate acyltransferase (C16:0) (EC 2.3.1.15), encoded by WP_110435152.1.
- Palmitoyl-ACP + H+ + 1-hexadecanoyl-sn-glycerol 3-phosphate -> ACP + 1,2-dihexadecanoyl-sn-glycerol 3-phosphate in the cytosol. 1-hexadecanoyl-sn-glycerol 3-phosphate O-acyltransferase (n-C16:0) (EC 2.3.1.51), encoded by WP_118481268.1.
- CTP + 1,2-dihexadecanoyl-sn-glycerol 3-phosphate -> PPi + H+ + CDP-1,2-dihexadecanoylglycerol in the cytosol. CDP-diacylglycerol synthetase (n-C16:0) (EC 2.7.7.41), encoded by WP_117491075.1.
- Palmitoyl-CoA + 1-hexadecanoyl-sn-glycerol 3-phosphate -> CoA + 1,2-dihexadecanoyl-sn-glycerol 3-phosphate in the cytosol. palmitoyl-1-acylglycerol-3-phosphate O-acyltransferase (EC 2.3.1.51), encoded by WP_118481268.1.
- H2O + 1-hexadec-9-enoyl-sn-glycerol 3-phosphate <-> 2 H+ + Glycerol-3-phosphate + hexadecenoate in the cytosol. Lysophospholipase L1 (2-acylglycerophosphotidate, n-C16:1) (periplasm) (EC 3.1.1.5), encoded by WP_118480148.1.
- Glycerol-3-phosphate + CDP-1,2-diisotetradecanoylglycerol <-> Diisotetradecanoylphosphatidylglycerophosphate + CMP in the cytosol. isotetradecanoyl-CDPdiacylglycerol:sn-glycerol-3-phosphate 3-phosphatidyltransferase (EC 2.7.8.5), encoded by WP_270477142.1.
- H2O + 1-tetradecanoyl-sn-glycerol 3-phosphate <-> H+ + Glycerol-3-phosphate + Myristic acid in the cytosol. Lysophospholipase L1 (2-acylglycerophosphotidate, n-C14:0) (periplasm) (EC 3.1.1.5), encoded by WP_118480148.1.
- Glycerol-3-phosphate + CDP-1,2-didodecanoylglycerol <-> Phosphatidylglycerophosphate didodecanoyl + CMP in the cytosol. Phosphatidylglycerol synthase (n-C12:0) (EC 2.7.8.5), encoded by WP_270477142.1.
- Glycerol-3-phosphate + CDP-1,2-dihexadec-9-enoylglycerol <-> Phosphatidylglycerophosphate dihexadec-9-enoyl + CMP in the cytosol. Phosphatidylglycerol synthase (n-C16:1) (EC 2.7.8.5), encoded by WP_270477142.1.
- 2-Acyl-sn-glycero-3-phosphoethanolamine tetradecanoyl + H2O <-> Myristic acid + H+ + Glycerophosphoethanolamine in the cytosol. Lysophospholipase L2 (2-acylglycerophosphoethanolamine, n-C14:0) (EC 3.1.1.5), encoded by WP_118480148.1.
- 2-Acyl-sn-glycero-3-phosphoethanolamine octadec-11-enoyl + H2O <-> H+ + Glycerophosphoethanolamine + octadecenoate in the cytosol. Lysophospholipase L2 (2-acylglycerophosphoethanolamine, n-C18:1) (EC 3.1.1.5), encoded by WP_118480148.1.
- 2-Acyl-sn-glycero-3-phosphoethanolamine (n-C18:0) + H2O <-> H+ + Glycerophosphoethanolamine + ocdca in the cytosol. Lysophospholipase L2 (2-acylglycerophosphoethanolamine, n-C18:0) (EC 3.1.1.5), encoded by WP_118480148.1.
- 1-Acyl-sn-glycero-3-phosphoethanolamine tetradecanoyl + H2O <-> H+ + Glycerophosphoethanolamine + Myristic acid in the cytosol. Lysophospholipase L1 (2-acylglycerophosphoethanolamine, n-C14:0) (periplasm) (EC 3.1.1.5), encoded by WP_118480148.1.
- 1-Acyl-sn-glycero-3-phosphoethanolamine dodecanoyl + H2O <-> H+ + Glycerophosphoethanolamine + ddca in the cytosol. Lysophospholipase L1 (2-acylglycerophosphoethanolamine, n-C12:0) (periplasm) (EC 3.1.1.5), encoded by WP_118480148.1.
- 1-Acyl-sn-glycero-3-phosphoethanolamine hexadecanoyl + H2O <-> H+ + Palmitate + Glycerophosphoethanolamine in the cytosol. Lysophospholipase L1 (2-acylglycerophosphoethanolamine, n-C16:0) (periplasm) (EC 3.1.1.5), encoded by WP_118480148.1.
- 1-Acyl-sn-glycero-3-phosphoglycerol hexadecanoyl + H2O <-> H+ + Palmitate + Glycerophosphoglycerol in the cytosol. Lysophospholipase L1 (2-acylglycerophosphoglycerol, n-C16:0) (periplasm) (EC 3.1.1.5), encoded by WP_118480148.1.
- 2-Acyl-sn-glycero-3-phosphoglycerol hexadecanoyl + H2O <-> H+ + Palmitate + Glycerophosphoglycerol in the cytosol. Lysophospholipase L2 (2-acylglycerophosphoglycerol, n-C16:0) (EC 3.1.1.5), encoded by WP_118480148.1.
- 1-Acyl-sn-glycero-3-phosphoglycerol hexadec-9-enoyl + H2O <-> Glycerophosphoglycerol + H+ + hexadecenoate in the cytosol. Lysophospholipase L1 (2-acylglycerophosphoglycerol, n-C16:1) (periplasm) (EC 3.1.1.5), encoded by WP_118480148.1.
- 2-Acyl-sn-glycero-3-phosphoglycerol dodecanoyl + H2O <-> H+ + ddca + Glycerophosphoglycerol in the cytosol. Lysophospholipase L2 (2-acylglycerophosphoglycerol, n-C12:0) (EC 3.1.1.5), encoded by WP_118480148.1.
- 1-Acyl-sn-glycero-3-phosphoglycerol dodecanoyl + H2O <-> H+ + ddca + Glycerophosphoglycerol in the cytosol. Lysophospholipase L1 (2-acylglycerophosphoglycerol, n-C12:0) (periplasm) (EC 3.1.1.5), encoded by WP_118480148.1.
- 1-Acyl-sn-glycero-3-phosphoglycerol octadecanoyl + H2O <-> H+ + ocdca + Glycerophosphoglycerol in the cytosol. Lysophospholipase L1 (2-acylglycerophosphoglycerol, n-C18:0) (periplasm) (EC 3.1.1.5), encoded by WP_118480148.1.
- 2-Acyl-sn-glycero-3-phosphoglycerol octadecanoyl + H2O <-> H+ + ocdca + Glycerophosphoglycerol in the cytosol. Lysophospholipase L2 (2-acylglycerophosphoglycerol, n-C18:0) (EC 3.1.1.5), encoded by WP_118480148.1.
- 1-Acyl-sn-glycero-3-phosphoglycerol tetradec-7-enoyl + H2O <-> H+ + Glycerophosphoglycerol + tetradecenoate in the cytosol. Lysophospholipase L1 (2-acylglycerophosphoglycerol, n-C14:1) (periplasm) (EC 3.1.1.5), encoded by WP_118480148.1.
- 2-Acyl-sn-glycero-3-phosphoglycerol tetradecanoyl + H2O <-> H+ + Glycerophosphoglycerol + Myristic acid in the cytosol. Lysophospholipase L2 (2-acylglycerophosphoglycerol, n-C14:0) (EC 3.1.1.5), encoded by WP_118480148.1.
- 2-Acyl-sn-glycero-3-phosphoglycerol octadec-11-enoyl + H2O <-> H+ + Glycerophosphoglycerol + octadecenoate in the cytosol. Lysophospholipase L2 (2-acylglycerophosphoglycerol, n-C18:1) (EC 3.1.1.5), encoded by WP_118480148.1.
- 1-Acyl-sn-glycero-3-phosphoglycerol tetradecanoyl + H2O <-> H+ + Glycerophosphoglycerol + Myristic acid in the cytosol. Lysophospholipase L1 (2-acylglycerophosphoglycerol, n-C14:0) (periplasm) (EC 3.1.1.5), encoded by WP_118480148.1.
- 1-Acyl-sn-glycero-3-phosphoglycerol octadec-11-enoyl + H2O <-> H+ + Glycerophosphoglycerol + octadecenoate in the cytosol. Lysophospholipase L1 (2-acylglycerophosphoglycerol, n-C18:1) (periplasm) (EC 3.1.1.5), encoded by WP_118480148.1.
- 2-Acyl-sn-glycero-3-phosphoglycerol hexadec-9-enoyl + H2O <-> H+ + Glycerophosphoglycerol + hexadecenoate in the cytosol. Lysophospholipase L2 (2-acylglycerophosphoglycerol, n-C16:1) (EC 3.1.1.5), encoded by WP_118480148.1.
- ATP + CoA + hexadecenoate -> Hexadecenoyl-CoA + PPi + AMP in the cytosol. fatty-acid--CoA ligase (hexadecenoate), peroxisomal, encoded by WP_270477556.1 or WP_199667359.1.
- 2-Acyl-sn-glycero-3-phosphoethanolamine hexadec-9-enoyl + H2O <-> H+ + Glycerophosphoethanolamine + hexadecenoate in the cytosol. Lysophospholipase L2 (2-acylglycerophosphoethanolamine, n-C16:1) (EC 3.1.1.5), encoded by WP_118480148.1.
- 1-Acyl-sn-glycero-3-phosphoethanolamine tetradec-7-enoyl + H2O <-> H+ + Glycerophosphoethanolamine + tetradecenoate in the cytosol. Lysophospholipase L1 (2-acylglycerophosphoethanolamine, n-C14:1) (periplasm) (EC 3.1.1.5), encoded by WP_118480148.1.
- ATP + CoA + octadecenoate -> Octadecenoyl-CoA + PPi + AMP in the cytosol. fatty-acid--CoA ligase (octadecenoate), encoded by WP_270477556.1 or WP_199667359.1.
- CTP + 1,2-didodecanoyl-sn-glycerol 3-phosphate -> CDP-1,2-didodecanoylglycerol + PPi + H+ in the cytosol. CDP-diacylglycerol synthetase (n-C12:0) (EC 2.7.7.41), encoded by WP_117491075.1.
- 1,2-dihexadec-9-enoyl-sn-glycerol 3-phosphate + CTP -> CDP-1,2-dihexadec-9-enoylglycerol + PPi + H+ in the cytosol. CDP-diacylglycerol synthetase (n-C16:1) (EC 2.7.7.41), encoded by WP_117491075.1.
- Myristoyl-ACP + 1-tetradecanoyl-sn-glycerol 3-phosphate + H+ -> ACP + 1,2-ditetradecanoyl-sn-glycerol 3-phosphate in the cytosol. 1-tetradecanoyl-sn-glycerol 3-phosphate O-acyltransferase (n-C14:0) (EC 2.3.1.51), encoded by WP_118481268.1.
- CTP + 1,2-ditetradecanoyl-sn-glycerol 3-phosphate -> PPi + H+ + CDP-1,2-ditetradecanoylglycerol in the cytosol. CDP-diacylglycerol synthetase (n-C14:0) (EC 2.7.7.41), encoded by WP_117491075.1.
- 12-methyl-3-hydroxy-tetra-decanoyl-ACP <-> 12-methyl-trans-tetra-dec-2-enoyl-ACP + H2O in the cytosol. 12-methyl-3-hydroxy-tetra-decanoyl-ACP hydro-lyase (EC 4.2.1.0), encoded by WP_199667351.1.
- LACT + H2O <-> D-Glucose + Galactose in the cytosol. Lactose galactohydrolase (EC 3.2.1.108, 3.2.1.23), encoded by WP_270477579.1.
- Maltose + Maltohexaose <-> Maltoheptaose + D-Glucose in the cytosol. Amylomaltase (maltohexaose) (EC 2.4.1.25), encoded by WP_118478850.1.
- 1,2-Diacyl-sn-glycerol ditetradec-7-enoyl + ATP -> 1,2-ditetradec-7-enoyl-sn-glycerol 3-phosphate + ADP in the cytosol. diacylglycerol kinase (n-C14:1) (EC 2.7.1.107), encoded by WP_118285623.1.
- 1,2-Dianteisoheptadecanoyl-sn-glycerol + ATP <-> 1,2-dianteisoheptadecanoyl-sn-glycerol 3-phosphate + ADP in the cytosol. anteisoheptadecanoyl-Diacylglycerol kinase (EC 2.7.1.107), encoded by WP_118285623.1.
- CTP + 1,2-dianteisoheptadecanoyl-sn-glycerol 3-phosphate -> CDP-1,2-dianteisoheptadecanoylglycerol + PPi + H+ in the cytosol. anteisoheptadecanoyl-phosphatidate cytidylyltransferase (EC 2.7.7.41), encoded by WP_117491075.1.
- 7-methyl-3-hydroxy-octanoyl-ACP <-> 7-methyl-trans-oct-2-enoyl-ACP + H2O in the cytosol. 7-methyl-3-hydroxy-octanoyl-ACP hydro-lyase (EC 4.2.1.0), encoded by WP_199667351.1.
- TTP + NAD -> dTDP + NADP + H+ in the cytosol. NAD kinase (dTTP) (EC 2.7.1.23), encoded by WP_118480198.1.
- Palmitoyllipoteichoic acid (n=24), linked, unsubstituted + 24 UDP-N-acetylglucosamine <-> Palmitoyllipoteichoic acid (n=24), linked, N-acetyl-D-glucosamine + 24 UDP in the cytosol. palmitoyl-lipoteichoic acid synthesis (n=24), linked, N-acetylglucosamine substituted (EC 2.7.8.-), encoded by WP_117491700.1.
- gly-pro-L + H2O -> Glycine + L-Proline in the cytosol. methionyl aminopeptidase, encoded by WP_118478048.1 or WP_270441268.1.
- fa4 + ATP + CoA -> fa4coa + PPi + AMP in the cytosol. FACOAL150(anteiso) (EC 6.2.1.3), encoded by WP_270477556.1 or WP_199667359.1.
- 1-anteisopentadecanoyl-sn-glycerol 3-phosphate + fa4coa -> CoA + H+ + 1,2-dianteisopentadecanoyl-sn-glycerol 3-phosphate in the cytosol. anteisopentadecanoyl-1-acylglycerol-3-phosphate O-acyltransferase (EC 2.3.1.51), encoded by WP_118481268.1.
- 1,2-dianteisopentadecanoyl-sn-glycerol 3-phosphate + CTP -> PPi + H+ + CDP-1,2-dianteisopentadecanoylglycerol in the cytosol. anteisopentadecanoyl-phosphatidate cytidylyltransferase (EC 2.7.7.41), encoded by WP_117491075.1.